Cardiolipin Biosynthesis CL(14:0/17:0/a-17:0/i-17:0) (SMP0200421)

Organism: Homo sapiens
Category: Metabolite Pathway / Metabolic

Summary:
Cardiolipin (CL) is an important component of the inner mitochondrial membrane where it constitutes about 20% of the total lipid composition. It is essential for the optimal function of numerous enzymes that are involved in mitochondrial energy metabolism (Wikipedia). Cardiolipin biosynthesis occurs mainly in the mitochondria, but there also exists an alternative synthesis route for CDP-diacylglycerol that takes place in the endoplasmic reticulum. This second route may supplement this pathway. All membrane-localized enzymes are coloured dark green in the image. First, dihydroxyacetone phosphate (or glycerone phosphate) from glycolysis is used by the cytosolic enzyme glycerol-3-phosphate dehydrogenase [NAD(+)] to synthesize sn-glycerol 3-phosphate. Second, the mitochondrial outer membrane enzyme glycerol-3-phosphate acyltransferase esterifies an acyl-group to the sn-1 position of sn-glycerol 3-phosphate to form 1-acyl-sn-glycerol 3-phosphate (lysophosphatidic acid or LPA). Third, the enzyme 1-acyl-sn-glycerol-3-phosphate acyltransferase converts LPA into phosphatidic acid (PA or 1,2-diacyl-sn-glycerol 3-phosphate) by esterifying an acyl-group to the sn-2 position of the glycerol backbone. PA is then transferred to the inner mitochondrial membrane to continue cardiolipin synthesis. Fourth, magnesium-dependent phosphatidate cytidylyltransferase catalyzes the conversion of PA into CDP-diacylglycerol. Fifth, CDP-diacylglycerol--glycerol-3-phosphate 3-phosphatidyltransferase synthesizes phosphatidylglycerophosphate (PGP). Sixth, phosphatidylglycerophosphatase and protein-tyrosine phosphatase dephosphorylates PGP to form phosphatidylglycerol (PG). Last, cardiolipin synthase catalyzes the synthesis of cardiolipin by transferring a phosphatidyl group from a second CDP-diacylglycerol to PG. It requires a divalent metal cation cofactor.

Reactions among these elements:
1. Dihydroxyacetone phosphate + NADH => Glycerol 3-phosphate + NAD; catalysed by Glycerol-3-phosphate dehydrogenase [NAD(+)], cytoplasmic (GPD1)
2. Tetradecanoyl-CoA  + Glycerol 3-phosphate => Coenzyme A + LysoPA(14:0/0:0); catalysed by Glycerol-3-phosphate acyltransferase (GPAM), glycerol-3-phosphate acyltransferase

Proteins:
Glycerol-3-phosphate dehydrogenase [NAD(+)], cytoplasmic (GPD1, P21695); 1-Acyl-sn-glycerol-3-phosphate acyltransferase epsilon (AGPAT5, Q9NUQ2); Phosphatidate cytidylyltransferase 2 (CDS2, O95674); CDP-diacylglycerol--glycerol-3-phosphate 3-phosphatidyltransferase, mitochondrial (PGS1, Q32NB8); Phosphatidylglycerophosphatase and protein-tyrosine phosphatase 1 (PTPMT1, Q8WUK0); Cardiolipin synthase (CRLS1, Q9UJA2); Glycerol-3-phosphate acyltransferase

Genes in the diagram:
GPAM

Metabolites:
CDP-DG(a-17:0/i-17:0); Coenzyme A; Cytidine monophosphate; Cytidine triphosphate; Dihydroxyacetone phosphate; Glycerol 3-phosphate; Heptadecanoyl-CoA; Hydrogen Ion; LysoPA(14:0/0:0); NAD; NADH; PG(16:0/16:0); PGP(14:0/17:0); Phosphate; Pyrophosphate; Tetradecanoyl-CoA ; Water

References:
PMID 16678169, PMID 21173190, PMID 22409430, PMID 18238778, PMID 24549054, PMID 7772607, PMID 14702039, PMID 17974005